GCA_025148125.1 (dienerlab/2026_strain_course): urea cycle
Organism: an organism or community that the file does not name
5 reactions and 5 genes.

reaction | equation | compartment | EC | gene rule | PMID
rxn00113_c0: Carbon-dioxide:ammonia ligase (ADP-forming,carbamate-phosphorylating) | H2O + CO2 + NH3 + 2 ATP -> Phosphate + 3 H+ + 2 ADP + Carbamoylphosphate | cytosol | 6.3.4.16 | CP102267_1_537 | -
rxn01019_c0: Carbamoyl-phosphate:L-ornithine carbamoyltransferase | Carbamoylphosphate + Ornithine -> Phosphate + H+ + Citrulline | cytosol | 2.1.3.3 | CP102267_1_76 | -
rxn01434_c0: L-Citrulline:L-aspartate ligase (AMP-forming) | ATP + L-Aspartate + Citrulline -> PPi + 2 H+ + AMP + L-Argininosuccinate | cytosol | 6.3.4.5 | CP102267_1_441 | -
rxn00802_c0: 2-(Nomega-L-arginino)succinate arginine-lyase (fumarate-forming) | L-Argininosuccinate <-> Fumarate + L-Arginine | cytosol | 4.3.2.1 | CP102267_1_1266 | -
rxn07456_c0: rxn07456 | NH3 + 2 ATP + H2CO3 -> Phosphate + 2 H+ + 2 ADP + Carbamoylphosphate | cytosol | 6.3.5.5 | CP102267_1_536 and CP102267_1_537 | -

Genes: CP102267_1_537, CP102267_1_1266, CP102267_1_76, CP102267_1_441, CP102267_1_536